Path2Models BMID000000142059: Aminobenzoate degradation
Organism: Pseudomonas putida ND6
12 reactions and 16 genes.
The model assigns no subsystems; reactions are grouped by the KEGG pathway of their KEGG reaction, so a group may be only a fragment of its pathway. Arrows are two-way because the pipeline did not curate directions.

1. (S)-3-Hydroxybutanoyl-CoA hydro-lyase (MNXR1863_i), EC 4.2.1.-, 4.2.1.116, 4.2.1.17, 4.2.1.55
   H2O + crotonoyl-CoA(4-) <-> (S)-3-hydroxybutanoyl-CoA(4-)  (intracellular)
   Genes: YSA_01349 or YSA_01503 or YSA_02060 or YSA_08722 or YSA_10797
   KEGG R03026

2. Benzaldehyde:NAD+ oxidoreductase (MNXR988_i), EC 1.17.1.4, 1.2.1.21, 1.2.1.24, 1.2.1.28, 1.2.1.29, 1.2.1.3, 1.2.1.36, 1.2.1.39, 1.2.1.5, 1.2.1.64, 1.5.1.12
   H2O + benzaldehyde + NAD(+) <-> 2 H(+) + NADH(2-) + benzoate  (intracellular)
   Genes: YSA_10876
   KEGG R01419, R01486

3. Acylamide aminohydrolase (MNXR9831_i), EC 3.5.1.13, 3.5.1.4, 3.5.5.1
   H2O + benzamide <-> NH4(+) + benzoate  (intracellular)
   Genes: YSA_00295 or YSA_10088 or YSA_10158 or YSA_10536
   KEGG R05590

4. benzaldehyde:NADP+ oxidoreductase (MNXR6971_i), EC 1.2.1.28, 1.2.1.5, 1.2.1.7
   H2O + benzaldehyde + NADP(+) <-> 2 H(+) + benzoate + NADPH  (intracellular)
   Genes: YSA_10876
   KEGG R01420

5. 4-hydroxybenzaldehyde:NAD+ oxidoreductase (MNXR5337_i), EC 1.17.1.4, 1.2.1.28, 1.2.1.64, 1.2.1.67
   H2O + 4-hydroxybenzaldehyde + NAD(+) <-> 2 H(+) + NADH(2-) + 4-hydroxybenzoate  (intracellular)
   Genes: YSA_10876
   KEGG R01293

6. 4-Hydroxybenzoate:CoA ligase (AMP-forming) (MNXR8588_i), EC 6.2.1.27
   diphosphate(3-) + AMP + 4-hydroxybenzoyl-CoA(4-) <-> CoA + 4-hydroxybenzoate + ATP  (intracellular)
   Genes: YSA_07517
   KEGG R01300

7. 4-Hydroxybenzaldehyde:NADP+ oxidoreductase (MNXR10055_i), EC 1.2.1.-, 1.2.1.64, 1.2.1.7
   H2O + NADP(+) + 4-hydroxybenzaldehyde <-> 2 H(+) + 4-hydroxybenzoate + NADPH  (intracellular)
   Genes: YSA_10876
   KEGG R01294

8. vanillate:oxygen oxidoreductase (demethylating) (MNXR5340_i), EC 1.14.13.82
   H2O + 3,4-dihydroxybenzoate + formaldehyde + NAD(+) <-> H(+) + NADH(2-) + dioxygen + vanillate  (intracellular)
   Genes: YSA_09406 or YSA_09409
   KEGG R05274

9. Gallate:oxygen 4,5-oxidoreductase (decyclizing) (MNXR18942_i), EC 1.13.11.57, 1.13.11.8
   2 H(+) + (1E)-4-oxobut-1-ene-1,2,4-tricarboxylate <-> dioxygen + gallate  (intracellular)
   Genes: YSA_00530
   KEGG R03550, R09565

10. R07668 (MNXR60471_i), EC 2.1.1.-
   H(+) + cob(I)alamin + vanillate <-> 3,4-dihydroxybenzoate + Methylcobalamin  (intracellular)
   Genes: YSA_09406 or YSA_09409
   KEGG R07668

11. RXN-2.c (MNXR22490_i), EC 2.1.1.-
   3,4-dihydroxybenzoate + 5-methyltetrahydrofolate(2-) <-> (6S)-5,6,7,8-tetrahydrofolate + vanillate  (intracellular)
   Genes: YSA_09406 or YSA_09409
   KEGG R10136

12. benzamide hydro-lyase (MNXR10761_i), EC 4.2.1.84
   H2O + benzonitrile <-> benzamide  (intracellular)
   Genes: YSA_10156 or YSA_10157
   KEGG R05596